Purine synthesis in Helicobacter pylori R055a
Subsystem of AGORA2 Helicobacter pylori R055a, a genome-scale metabolic model of Helicobacter pylori R055a, version 2.01. It holds 11 reactions and 6 genes.
Reactions are grouped by the subsystem they have in other AGORA2 strains.

reaction | equation | compartment | EC | gene rule | PMID
adenylsuccinate lyase | N6-(1,2-Dicarboxyethyl)-AMP <=> AMP + Fumarate | cytoplasm | 4.3.2.2 | OUQ_RS08395 or WP_000893921.1 or OUQ_RS08395 or WP_000893921.1 | -
adenylosuccinate lyase | (S)-2-[5-Amino-1-(5-phospho-D-ribosyl)imidazole-4-carboxamido]succinate <=> 5-Amino-1-(5-Phospho-D-ribosyl)imidazole-4-carboxamide + Fumarate | cytoplasm | 4.3.2.2 | WP_000893921.1 or OUQ_RS08395 or WP_000893921.1 or OUQ_RS08395 | -
Phosphoribosylaminoimidazolecarboxamide Formyltransferase | 10-Formyltetrahydrofolate + 5-Amino-1-(5-Phospho-D-ribosyl)imidazole-4-carboxamide <=> 5-Formamido-1-(5-phospho-D-ribosyl)imidazole-4-carboxamide + 5,6,7,8-Tetrahydrofolate | cytoplasm | 2.1.2.3 | - | -
IMP Cyclohydrolase | H2O + IMP <=> 5-Formamido-1-(5-phospho-D-ribosyl)imidazole-4-carboxamide | cytoplasm | 2.1.2.3, 3.5.4.10 | - | -
Glutamine Phosphoribosyldiphosphate Amidotransferase | L-glutamine + H2O + 5-Phospho-alpha-D-ribose 1-diphosphate => L-glutamate + Diphosphate + 5-Phospho-beta-D-ribosylamine | cytoplasm | 2.4.2.14 | OUQ_RS09505 or WP_000658941.1 | -
phosphoribosylglycinamide synthetase | ATP + Glycine + 5-Phospho-beta-D-ribosylamine => ADP + N1-(5-Phospho-D-ribosyl)glycinamide + H+ + phosphate | cytoplasm | 6.3.4.13 | 1145117.3.1405.peg | -
phosphoribosylglycinamide formyltransferase, irreversible | 10-Formyltetrahydrofolate + N1-(5-Phospho-D-ribosyl)glycinamide => N2-Formyl-N1-(5-phospho-D-ribosyl)glycinamide + H+ + 5,6,7,8-Tetrahydrofolate | cytoplasm | 2.1.2.2 | - | -
Phosphoribosylformylglycinamidine Synthase | ATP + N2-Formyl-N1-(5-phospho-D-ribosyl)glycinamide + L-glutamine + H2O => ADP + 2-(Formamido)-N1-(5-phospho-D-ribosyl)acetamidine + L-glutamate + H+ + phosphate | cytoplasm | 6.3.5.3 | - | -
phosphoribosylaminoimidazole synthase | ATP + 2-(Formamido)-N1-(5-phospho-D-ribosyl)acetamidine => ADP + 5-amino-1-(5-phospho-D-ribosyl)imidazole + 2 H+ + phosphate | cytoplasm | 6.3.3.1 | 1145117.3.1254_11.peg | -
Phosphoribosylaminoimidazole carboxylase | 5-amino-1-(5-phospho-D-ribosyl)imidazole + ATP + Bicarbonate => 5-amino-1-(5-phospho-D-ribosyl)imidazole-4-carboxylate + ADP + H+ + phosphate | cytoplasm | 4.1.1.21 | - | -
phosphoribosylaminoimidazolesuccinocarboxamide synthase | 5-amino-1-(5-phospho-D-ribosyl)imidazole-4-carboxylate + L-aspartate + ATP => (S)-2-[5-Amino-1-(5-phospho-D-ribosyl)imidazole-4-carboxamido]succinate + ADP + H+ + phosphate | cytoplasm | 6.3.2.6 | - | -